One subsystem of blankName (saracardoso/Metabolic_Models), a genome-scale metabolic model of Homo sapiens: 15 reactions and 13 genes.

1. MAR04592, EC 1.1.1.21
   D-xylose + H+ + NADPH -> NADP+ + xylitol  (cytosol)
   Genes: AKR1B1 or AKR1B10 Closed in the default model.

2. MAR04591, EC 1.1.1.15
   NAD+ + xylitol -> H+ + L-xylulose + NADH  (cytosol)
   Genes: PECR or MECR
   Evidence: PMID 13373783

3. MAR04590, EC 1.1.1.10
   H+ + L-xylulose + NADPH -> NADP+ + xylitol  (cytosol)
   Genes: DCXR
   Evidence: PMID 28341, 4397414, 6821187

4. MAR04593, EC 1.1.1.9
   NAD+ + xylitol -> D-xylulose + H+ + NADH  (cytosol)
   Genes: SORD

5. MAR08342
   H+ + L-xylulose + NADH <-> L-arabitol + NAD+  (cytosol)

6. MAR08353
   3-dehydro-L-gulonate + H+ <-> CO2 + L-xylulose  (cytosol)

7. MAR04595, EC 2.7.1.17
   ADP + D-xylulose-5-phosphate + H+ -> ATP + D-xylulose  (cytosol)
   Genes: XYLB Closed in the default model.

8. MAR08341, EC 1.1.1.21, 1.1.1.2
   H+ + L-arabinose + NADPH -> L-arabitol + NADP+  (cytosol)
   Genes: AKR7A2 or AKR1B1 or AKR1A1

9. MAR08344
   glucuronate + H+ + NADPH <-> L-gulonate + NADP+  (endoplasmic reticulum)
   Genes: AKR1A1

10. MAR08352
   3-dehydro-L-gulonate + H+ + NADH <-> L-gulonate + NAD+  (cytosol)
   Genes: CRYL1

11. MAR06537, EC 1.1.1.2
   glucuronate + H+ + NADPH <-> L-gulonate + NADP+  (cytosol)
   Genes: AKR1A1
   Evidence: PMID 1748675

12. MAR08726
   ATP + D-ribulose -> ADP + H+ + ribulose-5-phosphate  (cytosol)
   Genes: RBKS

13. MAR08727, EC 2.4.1.117
   H2O + UDP-glucuronate -> D-glucuronate 1-phosphate + 2 H+ + UMP  (cytosol)
   Genes: ALG5

14. MAR08728
   D-glucuronate 1-phosphate + H2O -> glucuronate + Pi  (cytosol)

15. MAR08729, EC 4.1.1.35
   H2O + UDP-glucuronate -> glucuronate + H+ + UDP  (cytosol)
   Genes: UXS1

Genes: DCXR, PECR, MECR, AKR1B1, AKR1B10, SORD, XYLB, AKR7A2, AKR1A1, CRYL1, RBKS, ALG5, UXS1

Subsystem: Pentose and glucuronate interconversions